One subsystem of bin13.mdl (vicru93/Community-scale-metabolic-modelling-in-AD), a genome-scale metabolic model of an organism or community that the file does not name: 20 reactions and 44 genes.
The model file names no subsystems; reactions are grouped by the subsystem or pathway that their identifiers have in BiGG, VMH, KEGG or MetaCyc, so a group may be only a fragment of its pathway.

reaction | equation | compartment | EC | gene rule | PMID
ATP:shikimate 3-phosphotransferase | ATP + Shikimate -> ADP + H+ + 3-phosphoshikimate | cytosol | 2.7.1.71 | (bin13.fa_assembly.RAST.CDS.1233_mRNA and bin13.fa_assembly.RAST.CDS.1233) or (bin13.fa_assembly.RAST.CDS.267 and bin13.fa_assembly.RAST.CDS.267_mRNA) | -
Phosphoenolpyruvate:3-phosphoshikimate 5-O-(1-carboxyvinyl)-transferase | Phosphoenolpyruvate + 3-phosphoshikimate <-> Phosphate + 5-O--1-Carboxyvinyl-3-phosphoshikimate | cytosol | 2.5.1.19 | bin13.fa_assembly.RAST.CDS.1379 and bin13.fa_assembly.RAST.CDS.1379_mRNA | -
5-O-(1-Carboxyvinyl)-3-phosphoshikimate phosphate-lyase (chorismate-forming) | 5-O--1-Carboxyvinyl-3-phosphoshikimate -> Phosphate + Chorismate | cytosol | 4.2.3.5 | bin13.fa_assembly.RAST.CDS.1188_mRNA and bin13.fa_assembly.RAST.CDS.1188 | -
Chorismate pyruvate-lyase (amino-accepting) | L-Glutamine + Chorismate -> Pyruvate + L-Glutamate + H+ + Anthranilate | cytosol | 4.1.3.27 | bin13.fa_assembly.RAST.CDS.3043 and bin13.fa_assembly.RAST.CDS.3043_mRNA and bin13.fa_assembly.RAST.CDS.3107 and bin13.fa_assembly.RAST.CDS.3106 and bin13.fa_assembly.RAST.CDS.3106_mRNA and bin13.fa_assembly.RAST.CDS.3107_mRNA | -
N-(5-Phospho-D-ribosyl)anthranilate:pyrophosphate phosphoribosyl-transferase | Anthranilate + PRPP -> PPi + H+ + N-5-phosphoribosyl-anthranilate | cytosol | 2.4.2.18 | bin13.fa_assembly.RAST.CDS.942 and bin13.fa_assembly.RAST.CDS.3041_mRNA and bin13.fa_assembly.RAST.CDS.942_mRNA and bin13.fa_assembly.RAST.CDS.3041 | -
N-(5-Phospho-beta-D-ribosyl)anthranilate ketol-isomerase | N-5-phosphoribosyl-anthranilate <-> 1-(2-carboxyphenylamino)-1-deoxyribulose 5-phosphate | cytosol | 5.3.1.24 | bin13.fa_assembly.RAST.CDS.3042_mRNA and bin13.fa_assembly.RAST.CDS.3042 and bin13.fa_assembly.RAST.CDS.732 and bin13.fa_assembly.RAST.CDS.732_mRNA | -
1-(2-Carboxyphenylamino)-1-deoxy-D-ribulose-5-phosphate carboxy-lyase(cyclizing) | H+ + 1-(2-carboxyphenylamino)-1-deoxyribulose 5-phosphate -> H2O + CO2 + Indoleglycerol phosphate | cytosol | 4.1.1.48 | bin13.fa_assembly.RAST.CDS.939 and bin13.fa_assembly.RAST.CDS.939_mRNA | -
(1S,2R)-1-C-(indol-3-yl)glycerol 3-phosphate D-glyceraldehyde-3-phosphate-lyase | Indoleglycerol phosphate <-> Glyceraldehyde3-phosphate + indol | cytosol | 4.1.2.8, 4.2.1.20 | bin13.fa_assembly.RAST.CDS.940_mRNA and bin13.fa_assembly.RAST.CDS.941 and bin13.fa_assembly.RAST.CDS.941_mRNA and bin13.fa_assembly.RAST.CDS.940 | -
2-oxopropanal:D-fructose 1,6-bisphosphate glycerone-phosphotransferase | D-fructose-1,6-bisphosphate + 2-Oxopropanal <-> Glyceraldehyde3-phosphate + 6-deoxy-5-ketofructose 1-phosphate | cytosol | 2.2.1.11 | bin13.fa_assembly.RAST.CDS.2478 | -
2-amino-3,7-dideoxy-D-threo-hept-6-ulosonate synthase | L-Aspartate4-semialdehyde + 6-deoxy-5-ketofructose 1-phosphate <-> Hydroxypyruvaldehyde phosphate + 2-Amino-3,7-dideoxy-D-threo-hept-6-ulosonic acid | cytosol | 2.2.1.10, 4.1.2.-, 2.2.1.- | bin13.fa_assembly.RAST.CDS.3168 and bin13.fa_assembly.RAST.CDS.403 | -
2-amino-3,7-dideoxy-D-threo-hept-6-ulosonate dehydrogenase (cyclyzing) | H2O + NAD + 2-Amino-3,7-dideoxy-D-threo-hept-6-ulosonic acid -> NADH + NH3 + H+ + 5-Dehydroquinate | cytosol | 1.4.1.-, 1.4.1.24 | bin13.fa_assembly.RAST.CDS.404_mRNA and bin13.fa_assembly.RAST.CDS.404 | -
3-Dehydroquinate hydro-lyase | 5-Dehydroquinate -> H2O + 3-Dehydroshikimate | cytosol | 4.2.1.10 | bin13.fa_assembly.RAST.CDS.405 and bin13.fa_assembly.RAST.CDS.405_mRNA | -
Shikimate:NADP+ 3-oxidoreductase | NADP + Shikimate <-> NADPH + H+ + 3-Dehydroshikimate | cytosol | 1.1.1.25, 1.1.1.282 | bin13.fa_assembly.RAST.CDS.406_mRNA and bin13.fa_assembly.RAST.CDS.406 | -
L-serine hydro-lyase (adding indole; L-tryptophan-forming) | L-Serine + indol -> H2O + L-Tryptophan | cytosol | 4.2.1.122, 4.2.1.20 | bin13.fa_assembly.RAST.CDS.940_mRNA and bin13.fa_assembly.RAST.CDS.941 and bin13.fa_assembly.RAST.CDS.941_mRNA and bin13.fa_assembly.RAST.CDS.940 | -
Chorismate pyruvatemutase | Chorismate -> Prephenate | cytosol | 5.4.99.5 | (bin13.fa_assembly.RAST.CDS.457_mRNA and bin13.fa_assembly.RAST.CDS.457) or (bin13.fa_assembly.RAST.CDS.268_mRNA and bin13.fa_assembly.RAST.CDS.268) | -
Prephenate:NAD+ oxidoreductase(decarboxylating) | NAD + Prephenate -> NADH + CO2 + p-hydroxyphenylpyruvate | cytosol | 1.3.1.12 | bin13.fa_assembly.RAST.CDS.407 or (bin13.fa_assembly.RAST.CDS.1379 and bin13.fa_assembly.RAST.CDS.1379_mRNA) | -
Prephenate:NADP+ oxidoreductase(decarboxylating) | NADP + Prephenate -> NADPH + CO2 + p-hydroxyphenylpyruvate | cytosol | 1.3.1.13 | bin13.fa_assembly.RAST.CDS.407 | -
prephenate hydro-lyase (decarboxylating; phenylpyruvate-forming) | H+ + Prephenate -> H2O + CO2 + Phenylpyruvate | cytosol | 4.2.1.91, 4.2.1.51 | (bin13.fa_assembly.RAST.CDS.457_mRNA and bin13.fa_assembly.RAST.CDS.457) or (bin13.fa_assembly.RAST.CDS.268_mRNA and bin13.fa_assembly.RAST.CDS.268) | -
L-arogenate:2-oxoglutarate aminotransferase | Oxaloacetate + Pretyrosine <-> L-Aspartate + Prephenate | cytosol | 2.6.1.78, 2.6.1.57 | bin13.fa_assembly.RAST.CDS.260 and bin13.fa_assembly.RAST.CDS.2642 | -
chorismate pyruvate-lyase (amino-accepting; anthranilate-forming) | NH3 + Chorismate -> H2O + Pyruvate + H+ + Anthranilate | cytosol | 4.1.3.27 | bin13.fa_assembly.RAST.CDS.3043 and bin13.fa_assembly.RAST.CDS.3043_mRNA and bin13.fa_assembly.RAST.CDS.3107 and bin13.fa_assembly.RAST.CDS.3106 and bin13.fa_assembly.RAST.CDS.3106_mRNA and bin13.fa_assembly.RAST.CDS.3107_mRNA | -

Subsystem: Phenylalanine, tyrosine and tryptophan biosynthesis